# Folate transport and metabolism - Halorhabdus sp. SVX81
KEGG pathway hasv04981
Organism: Halorhabdus sp. SVX81 (Prokaryotes > Archaea > Methanobacteriota > Halorhabdus)
The steps and any description are KEGG's general ones. This genome's genes are matched to them by orthology.
Class: Organismal Systems > Digestive system

Genes
* glyA (SVXHr_1638): glycine hydroxymethyltransferase [K00600; EC 2.1.2.1]
